Drug metabolism in Escherichia coli TW14425
Subsystem of AGORA2 Escherichia coli TW14425, a genome-scale metabolic model of Escherichia coli TW14425, version 2.01. It holds 185 reactions and 5 genes.

reaction | equation | compartment | EC | gene rule | PMID
1-hydroxy S-ibuprofen beta-glucuronidase | 1-hydroxy S-ibuprofen-glucuronide + H2O → 1-hydroxy S-ibuprofen + D-glucuronate + H+ | cytosol | - | 913087.3.3389_56.peg or 913087.3.3390_56.peg | -
1-OH-midazolam-glucuronide beta-glucuronidase | 1-OH-midazolam-glucuronide + H2O → 1-OH-midazolam + D-glucuronate | cytosol | - | 913087.3.3389_56.peg or 913087.3.3390_56.peg | -
2-hydroxy-atorvastatin-acyl-glucuronide beta-glucuronidase | 2-hydroxy-atorvastatin-acyl-glucuronide + H2O → 2-hydroxy-atorvastatin-acid / ortho-hydroxy-atorvastatin acid + D-glucuronate + H+ | cytosol | - | 913087.3.3389_56.peg or 913087.3.3390_56.peg | -
2-hydroxy-atorvastatin-lactone-glucuronide beta-glucuronidase | 2-hydroxy-atorvastatin-lactone-glucuronide + H2O → 2-hydroxy-atorvastatin-lactone / ortho-hydroxy-atorvastatin lactone + D-glucuronate | cytosol | - | 913087.3.3389_56.peg or 913087.3.3390_56.peg | -
2-hydroxy-S-ibuprofen beta-glucuronidase | 2-hydroxy S-ibuprofen-glucuronide + H2O → 2-hydroxy-S-ibuprofen + D-glucuronate + H+ | cytosol | - | 913087.3.3389_56.peg or 913087.3.3390_56.peg | -
2-Hydroxy Carbamazepine Glucuronide beta-glucuronidase | 2-Hydroxy Carbamazepine Glucuronide + H2O → 2-Hydroxycarbamazepine + D-glucuronate | cytosol | - | 913087.3.3389_56.peg or 913087.3.3390_56.peg | -
2-Hydroxymetronidazole Glucuronide beta-glucuronidase | 2-Hydroxymetronidazole Glucuronide + H2O → 2-Hydroxymetronidazole + D-glucuronate | cytosol | - | 913087.3.3389_56.peg or 913087.3.3390_56.peg | -
3-hydroxy S-ibuprofen beta-glucuronidase | 3-hydroxy S-ibuprofen-glucuronide + H2O → 3-hydroxy S-ibuprofen + D-glucuronate + H+ | cytosol | - | 913087.3.3389_56.peg or 913087.3.3390_56.peg | -
3-Hydroxy Carbamazepine Glucuronide beta-glucuronidase | 3-Hydroxy Carbamazepine Glucuronide + H2O → 3-Hydroxycarbamazepine + D-glucuronate | cytosol | - | 913087.3.3389_56.peg or 913087.3.3390_56.peg | -
3-Hydroxydesloratadine Glucuronide beta-glucuronidase | 3-Hydroxydesloratadine Glucuronide + H2O → 3-Hydroxydesloratadine + D-glucuronate | cytosol | - | 913087.3.3389_56.peg or 913087.3.3390_56.peg | -
3-Hydroxy N-Desethylamiodarone Glucuronide (3-Hydroxy_MDEA_Glc) (M15) beta-glucuronidase | 3-Hydroxy N-Desethylamiodarone Glucuronide (3-Hydroxy_MDEA_Glc) (M15) + H2O → 3-Hydroxy N-Desethylamiodarone (3-Hydroxy_MDEA) (M8) + D-glucuronate | cytosol | - | 913087.3.3389_56.peg or 913087.3.3390_56.peg | -
3-Hydroxymorphinan O-Glucuronide beta-glucuronidase | 3-Hydroxymorphinan O-Glucuronide + H2O → 3-Hydroxymorphinan + D-glucuronate | cytosol | - | 913087.3.3389_56.peg or 913087.3.3390_56.peg | -
4-Dehydroxytempol 1-O-Glucuronide beta-glucuronidase | 4-Dehydroxytempol 1-O-Glucuronide + H2O → 4-Dehydroxytempol + D-glucuronate + H+ | cytosol | - | 913087.3.3389_56.peg or 913087.3.3390_56.peg | -
4-OH-midazolam-glucuronide beta-glucuronidase | 4-OH-midazolam-glucuronide + H2O → 4-OH-midazolam + D-glucuronate | cytosol | - | 913087.3.3389_56.peg or 913087.3.3390_56.peg | -
4-Hydroxydiclofenac Glucuronide beta-glucuronidase | 4-Hydroxydiclofenac Glucuronide + H2O → 4-Hydroxydiclofenac + D-glucuronate + H+ | cytosol | - | 913087.3.3389_56.peg or 913087.3.3390_56.peg | -
4-Hydroxybenzyl Ketoprofen Glucuronide beta-glucuronidase | 4-Hydroxybenzyl Ketoprofen Glucuronide + H2O → 4-Hydroxybenzyl Ketoprofen + D-glucuronate + H+ | cytosol | - | 913087.3.3389_56.peg or 913087.3.3390_56.peg | -
4-Hydroxy Levamisole Glucuronide beta-glucuronidase | 4-Hydroxy Levamisole Glucuronide + H2O → 4-Hydroxy Levamisole (M1) + D-glucuronate | cytosol | - | 913087.3.3389_56.peg or 913087.3.3390_56.peg | -
4-Hydroxymethamphetamine Glucuronide beta-glucuronidase | 4-Hydroxymethamphetamine Glucuronide + H2O → 4-Hydroxymethamphetamine + D-glucuronate + H+ | cytosol | - | 913087.3.3389_56.peg or 913087.3.3390_56.peg | -
4-Hydroxypropranolol Glucuronide beta-glucuronidase | 4-Hydroxypropranolol Glucuronide + H2O → 4-Hydroxypropanolol + D-glucuronate | cytosol | - | 913087.3.3389_56.peg or 913087.3.3390_56.peg | -
4-Hydroxy Triazolam Glucuronide beta-glucuronidase | 4-Hydroxy Triazolam Glucuronide + H2O → 4-Hydroxytriazolam + D-glucuronate | cytosol | - | 913087.3.3389_56.peg or 913087.3.3390_56.peg | -
4-Hydroxyvoriconazole Glucuronide beta-glucuronidase | 4-Hydroxyvoriconazole Glucuronide + H2O → 4-Hydroxyvoriconazole + D-glucuronate + H+ | cytosol | - | 913087.3.3389_56.peg or 913087.3.3390_56.peg | -
Dihydrouracil Dehydrogenase (NADP) (5,6-dihydro-fluorouracil) | 5,6-Dihydro-5-fluorouracil + NADP+ ⇌ 5-Fluorouracil + H+ + NADPH | cytosol | - | 913087.3.3676_36.peg | -
5-hydroxy-fluvastatin-glucuronide beta-glucuronidase | 5-hydroxy-fluvastatin-glucuronide + H2O → 5-hydroxy-fluvastatin + D-glucuronate | cytosol | - | 913087.3.3389_56.peg or 913087.3.3390_56.peg | -
5-Hydroxy-Sulfapyridine-O-Glucuronide beta-glucuronidase | 5-Hydroxy-Sulfapyridine-O-Glucuronide + H2O → 5-Hydroxy-Sulfapyridine + D-glucuronate + H+ | cytosol | - | 913087.3.3389_56.peg or 913087.3.3390_56.peg | -
6-beta-OH-gliclazide-glucuronide beta-glucuronidase | 6-beta-OH-gliclazide-glucuronide + H2O → 6-beta-OH-gliclazide + D-glucuronate | cytosol | - | 913087.3.3389_56.peg or 913087.3.3390_56.peg | -
6-hydroxy-fluvastatin-glucuronide beta-glucuronidase | 6-hydroxy-fluvastatin-glucuronide + H2O → 6-hydroxy-fluvastatin + D-glucuronate | cytosol | - | 913087.3.3389_56.peg or 913087.3.3390_56.peg | -
7-beta-OH-gliclazide beta-glucuronidase | 7-beta-OH-gliclazide-glucuronide + H2O → 7-beta-OH-gliclazide + D-glucuronate | cytosol | - | 913087.3.3389_56.peg or 913087.3.3390_56.peg | -
7-hydroxy-Efavirenz Glucuronide beta-glucuronidase | 7-hydroxy-Efavirenz Glucuronide + H2O → 7-hydroxy-Efavirenz + D-glucuronate + H+ | cytosol | - | 913087.3.3389_56.peg or 913087.3.3390_56.peg | -
8 14-Dihydroxyefavirenz Glucuronide beta-glucuronidase | 8,14-Dihydroxyefavirenz Glucuronide + H2O → 8,14-Dihydroxyefavirenz + D-glucuronate + H+ | cytosol | - | 913087.3.3389_56.peg or 913087.3.3390_56.peg | -
8-hydroxy-Efavirenz Glucuronide beta-glucuronidase | 8-hydroxy-Efavirenz Glucuronide + H2O → 8-hydroxy-Efavirenz + D-glucuronate + H+ | cytosol | - | 913087.3.3389_56.peg or 913087.3.3390_56.peg | -
5-aminosalicylic acid acetylation | 5-Aminosalicylic Acid (Mesalamine) + Acetyl-CoA → N-Acetyl-5-Aminosalicylic Acid + CoA | cytosol | - | 913087.3.275_48.peg | -
Acetaminophen glucuronide beta-glucuronidase | Acetaminophen glucuronide + H2O → acetaminophen/ paracetamol + D-glucuronate | cytosol | - | 913087.3.3389_56.peg or 913087.3.3390_56.peg | -
Acetaminophen Glucuronide beta-glucuronidase | Acetaminophen Glucuronide + H2O → acetaminophen/ paracetamol + D-glucuronate | cytosol | - | 913087.3.3389_56.peg or 913087.3.3390_56.peg | -
Acetyl 4-Aminobenzoylglycine Glucuronide beta-glucuronidase | Acetyl 4-Aminobenzoylglycine Glucuronide + H2O → Acetyl 4-Aminobenzoylglycine + D-glucuronate | cytosol | - | 913087.3.3389_56.peg or 913087.3.3390_56.peg | -
Glycerone Phosphate Phosphohydrolase (Fostamatinib), periplasmatic | O2 [periplasm] + R788 (Fostamatinib) [periplasm] → CO2 [periplasm] + H+ [cytosol] + phosphate [cytosol] + R406 [periplasm] | several | - | - | -
4-Hydroxyalprazolam Glucuronide beta-glucuronidase | 4-Hydroxyalprazolam Glucuronide + H2O → 4-Hydroxyalprazolam + D-glucuronate | cytosol | - | 913087.3.3389_56.peg or 913087.3.3390_56.peg | -
Alpha-Hydroxyalprazolam Glucuronide beta-glucuronidase | Alpha-Hydroxyalprazolam Glucuronide + H2O → Alpha-Hydroxyalprazolam + D-glucuronate | cytosol | - | 913087.3.3389_56.peg or 913087.3.3390_56.peg | -
Desmethylalfentanil Glucuronide (AM14 Glucuronide) beta-glucuronidase | Desmethylalfentanil Glucuronide (AM14 Glucuronide) + H2O → Desmethylalfentanil (AM14) + D-glucuronate + H+ | cytosol | - | 913087.3.3389_56.peg or 913087.3.3390_56.peg | -
AM1c-glucuronide (cyclosporine) beta-glucuronidase | AM1c-glucuronide (cyclosporine) + H2O → AM1c (cyclosporine) + D-glucuronate | cytosol | - | 913087.3.3389_56.peg or 913087.3.3390_56.peg | -
N-(4-Hydroxyphenyl)Propanamide Glucuronide (AM5 Glucuronide) beta-glucuronidase | N-(4-Hydroxyphenyl)Propanamide Glucuronide (AM5 Glucuronide) + H2O → N-(4-Hydroxyphenyl)Propanamide (AM5) + D-glucuronate + H+ | cytosol | - | 913087.3.3389_56.peg or 913087.3.3390_56.peg | -
Desmethylnoralfentanil Glucuronide (AM6 Glucuronide) beta-glucuronidase | Desmethylnoralfentanil Glucuronide (AM6 Glucuronide) + H2O → Desmethylnoralfentanil (AM6) + D-glucuronate + H+ | cytosol | - | 913087.3.3389_56.peg or 913087.3.3390_56.peg | -
Carboxylamiodarone Glucuronide (M19) beta-glucuronidase | Carboxylamiodarone Glucuronide (M19) + H2O → Carboxylamiodarone (M12) + D-glucuronate + H+ | cytosol | - | 913087.3.3389_56.peg or 913087.3.3390_56.peg | -
Amiodarone Glucuronide (M16) beta-glucuronidase | Amiodarone Glucuronide (M16) + H2O → Amiodarone + D-glucuronate + H+ | cytosol | - | 913087.3.3389_56.peg or 913087.3.3390_56.peg | -
Amantadine M6 Glucuronide beta-glucuronidase | Amantadine M6 Glucuronide + H2O → Oxidation Product Of M3 M6 + D-glucuronate | cytosol | - | 913087.3.3389_56.peg or 913087.3.3390_56.peg | -
4-Aminobenzoylglycine Glucuronide beta-glucuronidase | 4-Aminobenzoylglycine Glucuronide + H2O → 4-Aminobenzoylglycine + D-glucuronate | cytosol | - | 913087.3.3389_56.peg or 913087.3.3390_56.peg | -
atorvastatin-acyl-glucuronide / G2 beta-glucuronidase | atorvastatin-acyl-glucuronide / G2 → atorvastatin-lactone + D-glucuronate | cytosol | - | 913087.3.3389_56.peg or 913087.3.3390_56.peg | -
atorvastatin-ether-glucuronide -G1 beta-glucuronidase | atorvastatin-ether-glucuronide -G1 + 2 H2O → atorvastatin-acid + 2 D-glucuronate | cytosol | - | 913087.3.3389_56.peg or 913087.3.3390_56.peg | -
atorvastatin-lactone-ether-glucuronide / G3 beta-glucuronidase | atorvastatin-lactone-ether-glucuronide / G3 + H2O → atorvastatin-lactone + D-glucuronate | cytosol | - | 913087.3.3389_56.peg or 913087.3.3390_56.peg | -
Bis-(P-Hydroxy-Phenyl)-Pyridyl-2-Methane Glucuronide beta-glucuronidase | Bis-(P-Hydroxy-Phenyl)-Pyridyl-2-Methane Glucuronide + H2O → (Bis-(P-Hydroxyphenyl)-Pyridyl-2-Methane + D-glucuronate + H+ | cytosol | - | 913087.3.3389_56.peg or 913087.3.3390_56.peg | -
BILR M10 beta-glucuronidase | BILR M10 + H2O → BILR 355 + D-glucuronate + H+ | cytosol | - | 913087.3.3389_56.peg or 913087.3.3390_56.peg | -
BILR M12 beta-glucuronidase | BILR M12 + H2O → BILR M7 + D-glucuronate + H+ | cytosol | - | 913087.3.3389_56.peg or 913087.3.3390_56.peg | -
BILR M15 beta-glucuronidase | BILR M15 + H2O → BILR M14 + D-glucuronate + H+ | cytosol | - | 913087.3.3389_56.peg or 913087.3.3390_56.peg | -
BILR M16 beta-glucuronidase | BILR M16 + H2O → BILR 355 + D-glucuronate + H+ | cytosol | - | 913087.3.3389_56.peg or 913087.3.3390_56.peg | -
Bosentan Glucuronide beta-glucuronidase | Bosentan Glucuronide + H2O → Bosentan + D-glucuronate + H+ | cytosol | - | 913087.3.3389_56.peg or 913087.3.3390_56.peg | -
Benzoic Acid Glucuronide beta-glucuronidase | Benzoic Acid Glucuronide + H2O → benzoate + D-glucuronate + H+ | cytosol | - | 913087.3.3389_56.peg or 913087.3.3390_56.peg | -
Chloramphenicol Microbiota nitroreduction, periplasmatic | Chloramphenicol [periplasm] + H+ [cytosol] + NADPH [cytosol] ⇌ H2O [cytosol] + NADP+ [cytosol] + Nitrosochloramphenicol [periplasm] | several | - | - | -
S-carboxy ibuprofen beta-glucuronidase | S-carboxy ibuprofen glucuronide + H2O → S-carboxy ibuprofen + D-glucuronate + H+ | cytosol | - | 913087.3.3389_56.peg or 913087.3.3390_56.peg | -
Carbamazepine Glucuronide beta-glucuronidase | Carbamazepine Glucuronide + H2O → Carbamazepine + D-glucuronate | cytosol | - | 913087.3.3389_56.peg or 913087.3.3390_56.peg | -
Cytochrome Cbb3 oxidase (Ubiquinol), periplasmatic | 4 H+ [cytosol] + 0.5 O2 [cytosol] + Ubiquinol-8 [cytosol] → H2O [cytosol] + 4 H+ [periplasm] + Ubiquinone-8 [cytosol] | several | - | - | -
CD6168 Glucuronide beta-glucuronidase | CD6168 Glucuronide + H2O → CD6168 + D-glucuronate + 2 H+ | cytosol | - | 913087.3.3389_56.peg or 913087.3.3390_56.peg | -
Chloramphenicol 3-Glucuronide beta-glucuronidase | Chloramphenicol 3-Glucuronide + H2O → Chloramphenicol + D-glucuronate | cytosol | - | 913087.3.3389_56.peg or 913087.3.3390_56.peg | -
Carboxycelecoxib Glucuronide beta-glucuronidase | Carboxycelecoxib Glucuronide + H2O → Carboxycelecoxib + D-glucuronate + H+ | cytosol | - | 913087.3.3389_56.peg or 913087.3.3390_56.peg | -
Celecoxib Glucuronide beta-glucuronidase | Celecoxib Glucuronide + H2O → Celecoxib + D-glucuronate | cytosol | - | 913087.3.3389_56.peg or 913087.3.3390_56.peg | -
Clopidogrel Acyl-Beta-D-Glucuronide beta-glucuronidase | Clopidogrel Acyl-Beta-D-Glucuronide + H2O → Clopidogrel Carboxylic Acid + D-glucuronate | cytosol | - | 913087.3.3389_56.peg or 913087.3.3390_56.peg | -
cerivastatin-M1-glucuronide beta-glucuronidase | cerivastatin-M1-glucuronide + H2O → cerivastatin-M1 + D-glucuronate | cytosol | - | 913087.3.3389_56.peg or 913087.3.3390_56.peg | -
cerivastatin-M23-glucuronide beta-glucuronidase | cerivastatin-M23-glucuronide + H2O → cerivastatin-M23 + D-glucuronate | cytosol | - | 913087.3.3389_56.peg or 913087.3.3390_56.peg | -
Clonazepam Microbiota nitroreduction, periplasmatic | Clonazepam [periplasm] + 3 H+ [cytosol] + 3 NADPH [cytosol] ⇌ 7-Aminoclonazepam [periplasm] + 2 H2O [cytosol] + 3 NADP+ [cytosol] | several | - | - | -
Deaminated Amiodarone Glucuronide (M14) beta-glucuronidase | Deaminated Amiodarone Glucuronide (M14) + H2O → Deaminated Amiodarone (M5) + D-glucuronate | cytosol | - | 913087.3.3389_56.peg or 913087.3.3390_56.peg | -
Diclofenac Acyl Glucuronide beta-glucuronidase | Diclofenac Acyl Glucuronide + H2O → Diclofenac + D-glucuronate + H+ | cytosol | - | 913087.3.3389_56.peg or 913087.3.3390_56.peg | -
Di-N-Desethylamiodarone Glucuronide Conjugate (DDEA_Glc) beta-glucuronidase | Di-N-Desethylamiodarone Glucuronide Conjugate (DDEA_Glc) + H2O → Di-N-Desethylamiodarone (DDEA) + D-glucuronate | cytosol | - | 913087.3.3389_56.peg or 913087.3.3390_56.peg | -
Desmethylastemozole Glucuronide beta-glucuronidase | Desmethylastemozole Glucuronide + H2O → Desmethylastemizole + D-glucuronate | cytosol | - | 913087.3.3389_56.peg or 913087.3.3390_56.peg | -
Digoxin 16-Glucuronide beta-glucuronidase | Digoxin 16-Glucuronide + H2O → Digoxin + D-glucuronate + H+ | cytosol | - | 913087.3.3389_56.peg or 913087.3.3390_56.peg | -
Deleobuvir Glucuronide beta-glucuronidase | Deleobuvir Glucuronide + H2O → Deleobuvir + D-glucuronate + 2 H+ | cytosol | - | 913087.3.3389_56.peg or 913087.3.3390_56.peg | -
Donepezil Metabolite M11 beta-glucuronidase | Donepezil Metabolite M11 + H2O → 6-O-Desmethyldonepezil + D-glucuronate | cytosol | - | 913087.3.3389_56.peg or 913087.3.3390_56.peg | -
Donepezil Metabolite M12 beta-glucuronidase | Donepezil Metabolite M12 + H2O → 5-O-Desmethyl Donepezil + D-glucuronate | cytosol | - | 913087.3.3389_56.peg or 913087.3.3390_56.peg | -
Donepezil Metabolite M13 beta-glucuronidase | Donepezil Metabolite M13 + H2O → Donepezil Metabolite M9 + D-glucuronate | cytosol | - | 913087.3.3389_56.peg or 913087.3.3390_56.peg | -
Donepezil Metabolite M14 beta-glucuronidase | Donepezil Metabolite M14 + H2O → Donepezil Metabolite M9 + D-glucuronate | cytosol | - | 913087.3.3389_56.peg or 913087.3.3390_56.peg | -
Etravarine Dihydroxylated Glucuronide beta-glucuronidase | Etravarine Dihydroxylated Glucuronide + H2O → Etravarine Dihydroxylated (M4, M5, M6) + D-glucuronate + H+ | cytosol | - | 913087.3.3389_56.peg or 913087.3.3390_56.peg | -
Dihydroxyvoriconazole Glucuronide beta-glucuronidase | Dihydroxyvoriconazole Glucuronide + H2O → Dihydroxyvoriconazole + D-glucuronate + H+ | cytosol | - | 913087.3.3389_56.peg or 913087.3.3390_56.peg | -
Dextrorphan O-Glucuronide beta-glucuronidase | Dextrorphan O-Glucuronide + H2O → Dextrorphan + D-glucuronate + H+ | cytosol | - | 913087.3.3389_56.peg or 913087.3.3390_56.peg | -
Efavirenz Glucuronide beta-glucuronidase | Efavirenz Glucuronide + H2O → Efavirenz + D-glucuronate + H+ | cytosol | - | 913087.3.3389_56.peg or 913087.3.3390_56.peg | -
Eltrombopag Glucuronide (M2) beta-glucuronidase | Eltrombopag Glucuronide (M2) + H2O → Eltrombopag + D-glucuronate + H+ | cytosol | - | 913087.3.3389_56.peg or 913087.3.3390_56.peg | -
Eltrombopag M4 (Glucuronide Conjugate) beta-glucuronidase | Eltrombopag M4 (Glucuronide Conjugate) + H2O → D-glucuronate + H+ + Sb_Y (Intermediate Of M4) | cytosol | - | 913087.3.3389_56.peg or 913087.3.3390_56.peg | -
Estradiol-17-glucuronide beta-glucuronidase | 17beta-estradiol 3-glucosiduronic acid + H2O → Estradiol c + D-glucuronate + H+ | cytosol | - | 913087.3.3389_56.peg or 913087.3.3390_56.peg | -
Estriol-16-glucuronide beta-glucuronidase | 16-Glucuronide-estriol + H2O → Estriol c + D-glucuronate + H+ | cytosol | - | 913087.3.3389_56.peg or 913087.3.3390_56.peg | -
Estrone-3-glucuronide beta-glucuronidase | estrone 3-glucosiduronic acid + H2O → Estrone cytosol + D-glucuronate + H+ | cytosol | - | 913087.3.3389_56.peg or 913087.3.3390_56.peg | -
Ezetimibe Glucuronide beta-glucuronidase | Ezetimibe Glucuronide + H2O → Ezetimibe + D-glucuronate | cytosol | - | 913087.3.3389_56.peg or 913087.3.3390_56.peg | -
Cytosine Deaminase (5-Fluorocytosine) | 5-Fluorocytosine + H2O + H+ → 5-Fluorouracil + Ammonium | cytosol | - | 913087.3.4138.peg | -
Cytosine Deaminase (5-Fluorocytosine), periplasmatic | 5-Fluorocytosine + H2O + H+ → 5-Fluorouracil + Ammonium | periplasm | - | - | -
fluvstatin-glucuronide beta-glucuronidase | fluvstatin-glucuronide + H2O → fluvastatin + D-glucuronate | cytosol | - | 913087.3.3389_56.peg or 913087.3.3390_56.peg | -
des-isopropyl-dihydro-fluvastatin-tetranor-glucuronide beta-glucuronidase | des-isopropyl-dihydro-fluvastatin-tetranor-glucuronide + H2O → des-isopropyl-dihydro-fluvastatin-tetranor + D-glucuronate | cytosol | - | 913087.3.3389_56.peg or 913087.3.3390_56.peg | -
Galantamine Glucuronide beta-glucuronidase | Galantamine Glucuronide + H2O → D-glucuronate + Galantamine | cytosol | - | 913087.3.3389_56.peg or 913087.3.3390_56.peg | -
Gemfibrozil 1-O-Beta-Glucuronide beta-glucuronidase | Gemfibrozil 1-O-Beta-Glucuronide + H2O → D-glucuronate + Gemfibrozil + H+ | cytosol | - | 913087.3.3389_56.peg or 913087.3.3390_56.peg | -
M3 Glucuronide beta-glucuronidase | M3 Glucuronide + H2O → D-glucuronate + Gemfibrozil M3 (Benzoic Acid Metabolite) + H+ | cytosol | - | 913087.3.3389_56.peg or 913087.3.3390_56.peg | -
M2 Glucuronide beta-glucuronidase | M2 Glucuronide + H2O → D-glucuronate + Gemfibrozil M2 (Benzyl Alcohol Metabolite) + H+ | cytosol | - | 913087.3.3389_56.peg or 913087.3.3390_56.peg | -
M1 Glucuronide beta-glucuronidase | M1 Glucuronide + H2O → D-glucuronate + Gemfibrozil M1 (4-Ring Hydroxylated Metabolite) + H+ | cytosol | - | 913087.3.3389_56.peg or 913087.3.3390_56.peg | -
glucuronide-thiomethyl-acetaminophen conjugate beta-glucuronidase | glucuronide-thiomethyl-acetaminophen conjugate + H2O → D-glucuronate + thiomethyl-conjugate-acetaminophen | cytosol | - | 913087.3.3389_56.peg or 913087.3.3390_56.peg | -
H+/K+ Gastric/Non-Gastric P-ATPase And ABC ATPase, periplasmatic | ATP [cytosol] + H2O [cytosol] + potassium [periplasm] → ADP [cytosol] + H+ [periplasm] + potassium [cytosol] + phosphate [cytosol] | several | 3.6.3.10, 3.6.3.12 | - | -
Hesperetin 3 7-Diglucuronide beta-glucuronidase | H2O + Hesperetin 3,7-Diglucuronide → D-glucuronate + Hesperetin 7-O-Glucuronide (Aglycone Of Hesperidin) | cytosol | - | 913087.3.3389_56.peg or 913087.3.3390_56.peg | -
Hesperetin 7-O-Glucuronide (Aglycone Of Hesperidin) beta-glucuronidase | H2O + Hesperetin 7-O-Glucuronide (Aglycone Of Hesperidin) → D-glucuronate + Hesperetin | cytosol | - | 913087.3.3389_56.peg or 913087.3.3390_56.peg | -
Hesperetin 3 7-Diglucuronide beta-glucuronidase | H2O + Hesperetin 3,7-Diglucuronide → D-glucuronate + Hesperetin 3-O-Glucuronide (Aglycone Of Hesperidin) | cytosol | - | 913087.3.3389_56.peg or 913087.3.3390_56.peg | -
Hesperetin 3-O-Glucuronide (Aglycone Of Hesperidin) beta-glucuronidase | H2O + Hesperetin 3-O-Glucuronide (Aglycone Of Hesperidin) → D-glucuronate + Hesperetin | cytosol | - | 913087.3.3389_56.peg or 913087.3.3390_56.peg | -
Hesperetin 3-O-Glucuronide 7-Sulfate beta-glucuronidase | H2O + Hesperetin 3-O-Glucuronide 7-Sulfate → D-glucuronate + H+ + Hesperetin 7-O-Sulfate | cytosol | - | 913087.3.3389_56.peg or 913087.3.3390_56.peg | -
Hesperetin 7-O-Glucuronide 3-Sulfate beta-glucuronidase | H2O + Hesperetin 7-O-Glucuronide 3-Sulfate → D-glucuronate + H+ + Hesperetin 3-O-Sulfate | cytosol | - | 913087.3.3389_56.peg or 913087.3.3390_56.peg | -
ibuprofen acyl glucuronide beta-glucuronidase | H2O + ibuprofen acyl glucuronide → D-glucuronate + H+ + ibuprofen-S | cytosol | - | 913087.3.3389_56.peg or 913087.3.3390_56.peg | -
Indomethacin Glucuronide beta-glucuronidase | H2O + Indomethacin Glucuronide → D-glucuronate + H+ + Indomethacin | cytosol | - | 913087.3.3389_56.peg or 913087.3.3390_56.peg | -
Indanyl Glucuronide M1 beta-glucuronidase | H2O + Indanyl Glucuronide M1 → D-glucuronate + H+ + Indinavir | cytosol | - | 913087.3.3389_56.peg or 913087.3.3390_56.peg | -
5-aminosalicylic acid acetylation | Acetyl-CoA + Isoniazid ⇌ N-Acetylisoniazid + CoA | cytosol | - | 913087.3.275_48.peg | -
Isosorbide 5-Mononitrate 2-Beta-D-Glucuronide beta-glucuronidase | H2O + Isosorbide 5-Mononitrate 2-Beta-D-Glucuronide → D-glucuronate + Isosorbide 5-Mononitrate | cytosol | - | 913087.3.3389_56.peg or 913087.3.3390_56.peg | -
Ketoprofen Glucuronide beta-glucuronidase | H2O + Ketoprofen Glucuronide → D-glucuronate + H+ + Ketoprofen (2-(3-Benzoylphenyl)Propionic Acid) | cytosol | - | 913087.3.3389_56.peg or 913087.3.3390_56.peg | -
Losartan-N1-glucuronide beta-glucuronidase | H2O + Losartan-N1-glucuronide → D-glucuronate + H+ + Losartan | cytosol | - | 913087.3.3389_56.peg or 913087.3.3390_56.peg | -
Losartan-M4 (glucuronide derivative) beta-glucuronidase | H2O + Losartan-M4 (glucuronide derivative) → D-glucuronate + H+ + Losartan-E3174/ losartan-M6 | cytosol | - | 913087.3.3389_56.peg or 913087.3.3390_56.peg | -
Losartan-N2-glucuronide / Losartan-M7 beta-glucuronidase | H2O + Losartan-N2-glucuronide / Losartan-M7 → D-glucuronate + H+ + Losartan | cytosol | - | 913087.3.3389_56.peg or 913087.3.3390_56.peg | -
Midazolam-glucuronide beta-glucuronidase | H2O + Midazolam-Glucuronide → D-glucuronate + H+ + Midazolam | cytosol | - | 913087.3.3389_56.peg or 913087.3.3390_56.peg | -
Midazolam Glucuronide beta-glucuronidase | H2O + Midazolam Glucuronide → D-glucuronate + Midazolam | cytosol | - | 913087.3.3389_56.peg or 913087.3.3390_56.peg | -
Misonidazole Glucuronide beta-glucuronidase | H2O + Misonidazole Glucuronide → D-glucuronate + Misonidazole | cytosol | - | 913087.3.3389_56.peg or 913087.3.3390_56.peg | -
Morphine 3-Glucuronide beta-glucuronidase | H2O + Morphine 3-Glucuronide → D-glucuronate + H+ + Morphine | cytosol | - | 913087.3.3389_56.peg or 913087.3.3390_56.peg | -
Morphine 6-Glucuronide beta-glucuronidase | H2O + Morphine 6-Glucuronide → D-glucuronate + H+ + Morphine | cytosol | - | 913087.3.3389_56.peg or 913087.3.3390_56.peg | -
Metronidazole Beta-D-Glucuronide beta-glucuronidase | H2O + Metronidazole Beta-D-Glucuronide → D-glucuronate + Metronidazole | cytosol | - | 913087.3.3389_56.peg or 913087.3.3390_56.peg | -
Nisoldipine (M5) Glucuronide beta-glucuronidase | H2O + Nisoldipine (M5) Glucuronide → D-glucuronate + H+ + Nisoldipine (M5) | cytosol | - | 913087.3.3389_56.peg or 913087.3.3390_56.peg | -
Norverapamil Glucuronide beta-glucuronidase | H2O + H+ + Norverapamil Glucuronide → D-glucuronate + Norverapamil | cytosol | - | 913087.3.3389_56.peg or 913087.3.3390_56.peg | -
beta-glucuronidase reaction product export Norverapamil, periplasmatic | Norverapamil [cytosol] → Norverapamil [periplasm] | several | - | - | -
Nitrazepam Microbiota nitroreduction, periplasmatic | 3 H+ [periplasm] + 3 NADPH [cytosol] + Nitrazepam, Benzalin, Neozepam [periplasm] ⇌ 7-Amino Nitrozepam [periplasm] + 2 H2O [periplasm] + 3 NADP+ [cytosol] | several | - | - | -
N-Hydroxylated Phenacetin Glucuronide beta-glucuronidase | N-Hydroxylated Phenacetin Glucuronide + H2O → N-Hydroxylated Phenacetin + D-glucuronate | cytosol | - | 913087.3.3389_56.peg or 913087.3.3390_56.peg | -
O-Desmethylepigalantamine Glucuronide beta-glucuronidase | H2O + O-Desmethylepigalantamine Glucuronide → D-glucuronate + O-Desmethylepigalantamine | cytosol | - | 913087.3.3389_56.peg or 913087.3.3390_56.peg | -
O-Desmethylgalantamine Glucuronide beta-glucuronidase | H2O + O-Desmethylgalantamine Glucuronide → D-glucuronate + O-Desmethylgalantamine | cytosol | - | 913087.3.3389_56.peg or 913087.3.3390_56.peg | -
Etravarine Monohydroxylated Glucuronide (M7) beta-glucuronidase | H2O + Etravarine Monohydroxylated Glucuronide (M7) → D-glucuronate + H+ + Etravarine Monohydroxylated (M1, M2, M3) | cytosol | - | 913087.3.3389_56.peg or 913087.3.3390_56.peg | -
Phenobarbital O-Glucuronide beta-glucuronidase | H2O + Phenobarbital O-Glucuronide → D-glucuronate + P-Hydroxyphenobarbital | cytosol | - | 913087.3.3389_56.peg or 913087.3.3390_56.peg | -
3-(3-Hydroxyphenyl)Propionate Glucuronide beta-glucuronidase | H2O + 3-(3-Hydroxyphenyl)Propionate Glucuronide → D-glucuronate + p-hydroxyphenylpropionic acid | cytosol | - | 913087.3.3389_56.peg or 913087.3.3390_56.peg | -
Phenacetin Glucuronide beta-glucuronidase | H2O + Phenacetin Glucuronide → N-Hydroxylated Phenacetin + D-glucuronate | cytosol | - | 913087.3.3389_56.peg or 913087.3.3390_56.peg | -
Probenecid Acyl Beta-D-Glucuronide beta-glucuronidase | H2O + Probenecid Acyl Beta-D-Glucuronide → D-glucuronate + H+ + Probenecid | cytosol | - | 913087.3.3389_56.peg or 913087.3.3390_56.peg | -
Prontosil Glucuronide beta-glucuronidase | H2O + Prontosil Glucuronide → D-glucuronate + Prontosil | cytosol | - | 913087.3.3389_56.peg or 913087.3.3390_56.peg | -
Propranolol Glucuronide beta-glucuronidase | H2O + Propranolol Glucuronide → D-glucuronate + Propranolol | cytosol | - | 913087.3.3389_56.peg or 913087.3.3390_56.peg | -
Paroxetine Mii Glucuronide beta-glucuronidase | H2O + Paroxetine Mii Glucuronide → D-glucuronate + H+ + Paroxetine Mii | cytosol | - | 913087.3.3389_56.peg or 913087.3.3390_56.peg | -
Paroxetine Mi Glucuronide beta-glucuronidase | H2O + Paroxetine Mi Glucuronide → D-glucuronate + H+ + Paroxetine Mi | cytosol | - | 913087.3.3389_56.peg or 913087.3.3390_56.peg | -
pitavastatin-glucuronide beta-glucuronidase | 2 H2O + pitavastatin-glucuronide → 2 D-glucuronate + 2 H+ + pitavastatin | cytosol | - | 913087.3.3389_56.peg or 913087.3.3390_56.peg | -
pravastatin glucuronide beta-glucuronidase | H2O + pravastatin glucuronide → D-glucuronate + pravastatin | cytosol | - | 913087.3.3389_56.peg or 913087.3.3390_56.peg | -
Lactam N-Glucuronide Of R406 beta-glucuronidase | H2O + Lactam N-Glucuronide Of R406 → D-glucuronate + H+ + R406 | cytosol | - | 913087.3.3389_56.peg or 913087.3.3390_56.peg | -
Glucuronide R529 beta-glucuronidase | H2O + Glucuronide R529 → D-glucuronate + H+ + R529 | cytosol | - | 913087.3.3389_56.peg or 913087.3.3390_56.peg | -
Regorafenib-glucuronide beta-glucuronidase | H2O + regorafenib-N-ß-glucuronide → D-glucuronate + H+ + Regorafenib | cytosol | - | 913087.3.3389_56.peg or 913087.3.3390_56.peg | -
Repaglinide Acyl-Beta-D-Glucuronide beta-glucuronidase | H2O + Repaglinide Acyl-Beta-D-Glucuronide → D-glucuronate + H+ + Repaglinide | cytosol | - | 913087.3.3389_56.peg or 913087.3.3390_56.peg | -
SKF 104557 Carbamyl Glucuronide beta-glucuronidase | H2O + SKF 104557 Carbamyl Glucuronide → CO2 + D-glucuronate + H+ + SKF 104557 (N-Despropyl Ropinirole) | cytosol | - | 913087.3.3389_56.peg or 913087.3.3390_56.peg | -
SKF 96990 Glucuronide beta-glucuronidase | H2O + SKF 96990 Glucuronide → D-glucuronate + SKF 96990 | cytosol | - | 913087.3.3389_56.peg or 913087.3.3390_56.peg | -
SKF 89124 Glucuronide beta-glucuronidase | H2O + SKF 89124 Glucuronide → D-glucuronate + Hydroxy Ropinirole | cytosol | - | 913087.3.3389_56.peg or 913087.3.3390_56.peg | -
rosuvastatin-glucuronide beta-glucuronidase | 2 H2O + rosuvastatin-glucuronide → 2 D-glucuronate + 2 H+ + rosuvastatin | cytosol | - | 913087.3.3389_56.peg or 913087.3.3390_56.peg | -
R-6-Hydroxywarfarin Glucuronate beta-glucuronidase | R-6-Hydroxywarfarin Glucuronate + H2O → R-6-Hydroxywarfarin + D-glucuronate + 2 H+ | cytosol | - | 913087.3.3389_56.peg or 913087.3.3390_56.peg | -
R-7-Hydroxy Warfarin Glucuronate beta-glucuronidase | R-7-Hydroxy Warfarin Glucuronate + H2O → R-7-Hydroxywarfarin + D-glucuronate + 2 H+ | cytosol | - | 913087.3.3389_56.peg or 913087.3.3390_56.peg | -
R-8-Hydroxywarfarin Glucuronate beta-glucuronidase | R-8-Hydroxywarfarin Glucuronate + H2O → R-8-Hydroxywarfarin + D-glucuronate + 2 H+ | cytosol | - | 913087.3.3389_56.peg or 913087.3.3390_56.peg | -
SCH 488128 beta-glucuronidase | H2O + SCH 488128 → Ezetimibe + D-glucuronate | cytosol | - | 913087.3.3389_56.peg or 913087.3.3390_56.peg | -
SCH 57871 Glucuronide beta-glucuronidase | H2O + SCH 57871 Glucuronide → D-glucuronate + SCH 57871 | cytosol | - | 913087.3.3389_56.peg or 913087.3.3390_56.peg | -
Selenate reductase (2-demethylmenaquinone), periplasmatic | 2-Demethylmenaquinol 8 [cytosol] + selenate [periplasm] → 2-Demethylmenaquinone 8 [cytosol] + H2O [periplasm] + selenite [periplasm] | several | - | - | -
Selenate reductase (Menaquinol), periplasmatic | Menaquinol 8 [cytosol] + selenate [periplasm] → H2O [periplasm] + Menaquinone 8 [cytosol] + selenite [periplasm] | several | - | - | -
Nw 1689 Acyl Glucuronide beta-glucuronidase | H2O + Nw 1689 Acyl Glucuronide → D-glucuronate + H+ + Nw 1689 (N-Dealkylated Safinamide) | cytosol | - | 913087.3.3389_56.peg or 913087.3.3390_56.peg | -
Sulfathiazole Glucuronide beta-glucuronidase | H2O + Sulfathiazole Glucuronide → D-glucuronate + Sulfathiazole | cytosol | - | 913087.3.3389_56.peg or 913087.3.3390_56.peg | -
simvastatin-acyl-glucuronide beta-glucuronidase | H2O + simvastatin-acyl-glucuronide → D-glucuronate + H+ + simvastatin dihydroxy acid form | cytosol | - | 913087.3.3389_56.peg or 913087.3.3390_56.peg | -
2-Sulfamoylacetylphenol Glucuronide beta-glucuronidase | H2O + 2-Sulfamoylacetylphenol Glucuronide → D-glucuronate + H+ + 2-Sulfamoylacetylphenol | cytosol | - | 913087.3.3389_56.peg or 913087.3.3390_56.peg | -
SN38 glucuronide beta-glucuronidase | H2O + SN38 glucuronide → D-glucuronate + H+ + SN-38 | cytosol | - | 913087.3.3389_56.peg or 913087.3.3390_56.peg | -
Sulfinpyrazone Glucuronide beta-glucuronidase | H2O + Sulfinpyrazone Glucuronide → D-glucuronate + Sulfinpyrazone | cytosol | - | 913087.3.3389_56.peg or 913087.3.3390_56.peg | -
Sulfinpyrazone Sulfone Glucuronide beta-glucuronidase | H2O + Sulfinpyrazone Sulfone Glucuronide → D-glucuronate + Sulfinpyrazone Sulfone | cytosol | - | 913087.3.3389_56.peg or 913087.3.3390_56.peg | -
Sitagliptin M3 (Ether Glucuronide Conjugate Of A Hydroxylated Derivative) beta-glucuronidase | H2O + Sitagliptin M3 (Ether Glucuronide Conjugate Of A Hydroxylated Derivative) → D-glucuronate + Sitagliptin | cytosol | - | 913087.3.3389_56.peg or 913087.3.3390_56.peg | -
Sitagliptin M4 (N-Carbomyl Glucuronide Conjugate) beta-glucuronidase | H2O + H+ + Sitagliptin M4 (N-Carbomyl Glucuronide Conjugate) → CO2 + D-glucuronate + Sitagliptin | cytosol | - | 913087.3.3389_56.peg or 913087.3.3390_56.peg | -
S-4-Hydroxywarfarin Glucuronate beta-glucuronidase | S-4-Hydroxywarfarin Glucuronate + H2O → S-4-Hydroxywarfarin + D-glucuronate + 2 H+ | cytosol | - | 913087.3.3389_56.peg or 913087.3.3390_56.peg | -
S-6-Hydroxywarfarin Glucuronate beta-glucuronidase | S-6-Hydroxywarfarin Glucuronate + H2O → S-6-Hydroxywarfarin + D-glucuronate + 2 H+ | cytosol | - | 913087.3.3389_56.peg or 913087.3.3390_56.peg | -
N-(2-Methyl-3-Chlorophenyl)-Anthranilic Acid beta-glucuronidase | H2O + N-(2-Methyl-3-Chlorophenyl)-Anthranilic Acid → D-glucuronate + H+ + Tolfenamic Acid | cytosol | - | 913087.3.3389_56.peg or 913087.3.3390_56.peg | -
Troglitazone Glucuronide beta-glucuronidase | H2O + Troglitazone Glucuronide → D-glucuronate + Troglitazone | cytosol | - | 913087.3.3389_56.peg or 913087.3.3390_56.peg | -
NAD(P) transhydrogenase, periplasmatic | 2 H+ [periplasm] + NADH [cytosol] + NADP+ [cytosol] → 2 H+ [cytosol] + NAD+ [cytosol] + NADPH [cytosol] | several | 1.6.1.1 | - | -
N-(2-Hydroxymethyl-3-Chlorophenyl)-Anthranilic Acid beta-glucuronidase | H2O + N-(2-Hydroxymethyl-3-Chlorophenyl)-Anthranilic Acid → D-glucuronate + H+ + Tolfenamic Acid 2 | cytosol | - | 913087.3.3389_56.peg or 913087.3.3390_56.peg | -
N-(2-Hydroxymethyl-3-Chloro-4-Hydroxyphenyl)-Anthranilic Acid beta-glucuronidase | H2O + N-(2-Hydroxymethyl-3-Chloro-4-Hydroxyphenyl)-Anthranilic Acid → D-glucuronate + H+ + Tolfenamic Acid 2A | cytosol | - | 913087.3.3389_56.peg or 913087.3.3390_56.peg | -
N-(2-Formyl-3-Chlorophenyl) Anthranilic Acid beta-glucuronidase | H2O + N-(2-Formyl-3-Chlorophenyl) Anthranilic Acid → D-glucuronate + H+ + Tolfenamic Acid 3 | cytosol | - | 913087.3.3389_56.peg or 913087.3.3390_56.peg | -
Tolfenamic Acid M4A beta-glucuronidase | H2O + Tolfenamic Acid M4A → D-glucuronate + H+ + Tolfenamic Acid 1A | cytosol | - | 913087.3.3389_56.peg or 913087.3.3390_56.peg | -
N-(2-Methyl-3- Chloro-4-Hydroxyphenyl)-Anthranilic Acid beta-glucuronidase | H2O + N-(2-Methyl-3- Chloro-4-Hydroxyphenyl)-Anthranilic Acid → D-glucuronate + H+ + Tolfenamic Acid 1A | cytosol | - | 913087.3.3389_56.peg or 913087.3.3390_56.peg | -
Tolfenamic Acid M5A beta-glucuronidase | H2O + Tolfenamic Acid M5A → D-glucuronate + Tolfenamic Acid 1B | cytosol | - | 913087.3.3389_56.peg or 913087.3.3390_56.peg | -
Tolfenamic Acid M5B beta-glucuronidase | H2O + Tolfenamic Acid M5B → D-glucuronate + N-(2-Methyl-3-Chloro-5-Hydroxyphenyl)-Anthranilic Acid | cytosol | - | 913087.3.3389_56.peg or 913087.3.3390_56.peg | -
N-(2-Methyl-3-Chloro-5-Hydroxyphenyl)-Anthranilic Acid beta-glucuronidase | H2O + N-(2-Methyl-3-Chloro-5-Hydroxyphenyl)-Anthranilic Acid → D-glucuronate + H+ + Tolfenamic Acid 1B | cytosol | - | 913087.3.3389_56.peg or 913087.3.3390_56.peg | -
N-(2-Carboxy-3-Chlorophenyl)-Anthranilic Acid beta-glucuronidase | H2O + N-(2-Carboxy-3-Chlorophenyl)-Anthranilic Acid → D-glucuronate + H+ + Tolfenamic Acid 4 | cytosol | - | 913087.3.3389_56.peg or 913087.3.3390_56.peg | -
N-(2-Methyl-3-Chloro-4-Metoxyphenyl)-Anthranilic Acid beta-glucuronidase | H2O + N-(2-Methyl-3-Chloro-4-Metoxyphenyl)-Anthranilic Acid → D-glucuronate + H+ + Tolfenamic Acid 1X | cytosol | - | 913087.3.3389_56.peg or 913087.3.3390_56.peg | -
Telmisartan Glucuronide beta-glucuronidase | H2O + Telmisartan Glucuronide → D-glucuronate + H+ + Telmisartan | cytosol | - | 913087.3.3389_56.peg or 913087.3.3390_56.peg | -
Tolcapone N-Acetyl Amino Glucuronide beta-glucuronidase | H2O + Tolcapone N-Acetyl Amino Glucuronide → D-glucuronate + Tolcapone N-Acetyl Amino Metabolite | cytosol | - | 913087.3.3389_56.peg or 913087.3.3390_56.peg | -
Tolcapone Amine Glucuronide beta-glucuronidase | H2O + Tolcapone Amine Glucuronide → D-glucuronate + Tolcapone Amine Derivative | cytosol | - | 913087.3.3389_56.peg or 913087.3.3390_56.peg | -
Tolcapone 3-Beta-D-Glucuronide beta-glucuronidase | H2O + Tolcapone 3-Beta-D-Glucuronide → D-glucuronate + Tolcapone | cytosol | - | 913087.3.3389_56.peg or 913087.3.3390_56.peg | -
Tempol 1-O-Glucuronide And 4-O-Glucoside beta-glucuronidase | H2O + Tempol 1-O-Glucuronide And 4-O-Glucoside → D-glucuronate + H+ + Tempol 4-O-Glucoside | cytosol | - | 913087.3.3389_56.peg or 913087.3.3390_56.peg | -
Tempol 4-O-Glucuronide beta-glucuronidase | H2O + Tempol 4-O-Glucuronide → D-glucuronate + H+ + Tempol Hydroxylamine | cytosol | - | 913087.3.3389_56.peg or 913087.3.3390_56.peg | -
thiomethyl-sulphoxide-acetaminophen-glucuronide beta-glucuronidase | H2O + thiomethyl-sulphoxide-acetaminophen-glucuronide → D-glucuronate + thiomethyl-sulphoxide-conjugate-acetaminophen | cytosol | - | 913087.3.3389_56.peg or 913087.3.3390_56.peg | -
Eltrombopag M3 (Glucuronide Conjugate) beta-glucuronidase | 2 S-Adenosyl-L-homocysteine + Eltrombopag M3 (Glucuronide Conjugate) + 4 H+ + 2 NADH → 2 S-Adenosyl-L-methionine + D-glucuronate + 2 NAD+ + Sb-611855 (Intermediate Of M3) | cytosol | - | 913087.3.3389_56.peg or 913087.3.3390_56.peg | -
glucuronide-conjugate of 3-methoxy-acetaminophen beta-glucuronidase | S-Adenosyl-L-methionine + glucuronide-conjugate of 3-methoxy-acetaminophen + H2O → 3-methoxy-acetaminophen + S-Adenosyl-L-homocysteine + D-glucuronate + H+ | cytosol | - | 913087.3.3389_56.peg or 913087.3.3390_56.peg | -